Lysine metabolism in an organism or community that the file does not name
Subsystem of tmpcompute (MatheusAmorim7/archivesforfastcore), a genome-scale metabolic model of an organism or community that the file does not name. It holds 3 reactions.
The model file names no subsystems; reactions are grouped by the subsystem or pathway that their identifiers have in BiGG, VMH, KEGG or MetaCyc, so a group may be only a fragment of its pathway.

reaction | equation | compartment | EC | gene rule | PMID
r0396 | H2O(r) + Glucose-6P(r) => Glucose(r) + Pi(r) | golErMi | - | - | -
r0450: L-2-Aminoadipate:2-oxoglutarate aminotransferase Lysine biosynthesis / Lysine degradation EC:2.6.1.39 | AKG(m) + L-2-Aminoadipate(m) <=> 2-Oxoadipate(m) + Glutamate(m) | mito | 2.6.1.39 | - | -
r0525: N6-(L-1,3-Dicarboxypropyl)-L-lysine:NAD+ oxidoreductase; N6-(L-1,3-Dicarboxypropyl)-L-lysine:NAD+ oxidoreductase (L-glutamate-forming) Lysine degradation EC:1.5.1.9 | NAD+(m) + H2O(m) + Saccharopine(m) <=> Glutamate(m) + 2-Aminoadipate_6-semialdehyde(m) + NADH(m) | mito | 1.5.1.9 | - | -